filtered-Reactions.tbl (DriesClose/Validation-PaRMMoSaHN): aliphatic glucosinolate biosynthesis, side chain elongation cycle
Organism: an organism or community that the file does not name
3 reactions and 1 gene.

1. (2R,3S)-3-methylmalate:NAD+ oxidoreductase (rxn00735_c0), EC 1.1.1.85
   NAD + D-erythro-3-Methylmalate => CO2 + NADH + 2-Oxobutyrate  (cytosol)
   Genes: EABAIN_06450

2. 3-Isopropylmalate:NAD+ oxidoreductase (rxn03062_c0), EC 1.1.1.85
   NAD + 3-Isopropylmalate <=> H+ + NADH + 2-isopropyl-3-oxosuccinate  (cytosol)
   Genes: EABAIN_06450

3. 3-isopropylmalate dehydrogenase (rxn11245_c0), EC 1.1.1.85
   NAD + 3-Isopropylmalate => CO2 + NADH + 4MOP  (cytosol)
   Genes: EABAIN_06450